One subsystem of Generated by homology with MetaCyc database (JunGeng/Microbiota-D3), a genome-scale metabolic model of Ruminococcus sp. 5: 3 reactions and 2 genes.

- ATP + dTDP -> ADP + dTTP in the system. dTDP kinase (EC 2.7.4.6), encoded by WP_008707277.1. Rhea 27683; KEGG R02093.
- ATP + dCDP -> ADP + dCTP in the system. dCDP kinase (EC 2.7.4.6), encoded by WP_008707277.1. Rhea 27679; KEGG R02326.
- dUMP + (-)CH2H4folate -> DIHYDROFOLATE-GLU-N + dTMP in the system. dTMP synthase;thymidylate synthase;5,10-methylenetetrahydrofolate:dUMP C-methyltransferase (EC 2.1.1.45), encoded by WP_008705727.1. Rhea 12105; KEGG R02101.

Genes: WP_008707277.1, WP_008705727.1

Subsystem: pyrimidine deoxyribonucleotides de novo biosynthesis I